Vitamins and Cofactor Biosynthesis in Pseudomonas putida KT2440
Subsystem of PPU_AU1 (Devlin-Moyer/macaw), a genome-scale metabolic model of Pseudomonas putida KT2440. It holds 4 reactions and 4 genes.
The model file names no subsystems; reactions are grouped by the subsystem or pathway that their identifiers have in BiGG, VMH, KEGG or MetaCyc, so a group may be only a fragment of its pathway.

1. Cob(II)yrinic acid a,c-diamide reductase
   2 Cob(II)yrinate a,c diamide + NADH -> H+ + NAD+ + 2 Cob(I)yrinate a,c diamide  (cytoplasm)
   Genes: PP_1674

2. Phosphopantothenate-cysteine ligase, EC 6.3.2.5
   CTP + L-Cysteine + D-4'-Phosphopantothenate -> Phosphate + H+ + N-((R)-4-Phosphopantothenoyl)-L-cysteine + CDP  (cytoplasm)
   Genes: PP_5285

3. Adenosylcobinamide-phosphate synthase, EC 6.3.1.10
   Adenosyl-cobyric acid + ATP + D-1-Aminopropan-2-ol O-phosphate -> Phosphate + Adenosyl cobinamide phosphate + ADP + H+  (cytoplasm)
   Genes: PP_1675 and PP_1676

4. Adenosylcobinamide-phosphate synthase, EC 6.3.1.10
   Adenosyl-cobyric acid + ATP + 1-Aminopropan-2-ol -> Phosphate + Adenosyl cobinamide + ADP + H+  (cytoplasm)
   Genes: PP_1675 and PP_1676